A KEGG organism pathway
Organism: Sinocyclocheilus anshuiensis (Eukaryotes > Animals > Fishes > Cypriniformes)
The steps and any description are KEGG's general ones. This genome's genes are matched to them by orthology.

Reaction sequence 1
Step 1: beta-D-Glucose 6-phosphate => D-Glucono-1,5-lactone 6-phosphate. beta-D-Glucose 6-phosphate + NADP+ <=> D-Glucono-1,5-lactone 6-phosphate + NADPH + H+ (R02736, EC 1.1.1.363, 1.1.1.49). Catalysed by glucose-6-phosphate 1-dehydrogenase: 107693547, g6pd (107697003); hexose-6-phosphate dehydrogenase: 107666990, 107680711. Alternatively: beta-D-Glucose 6-phosphate + NAD+ <=> D-Glucono-1,5-lactone 6-phosphate + NADH + H+ (R10907, EC 1.1.1.363). Catalysed by glucose-6-phosphate 1-dehydrogenase: 107693547, g6pd.
Step 2: D-Glucono-1,5-lactone 6-phosphate => 6-Phospho-D-gluconate. D-Glucono-1,5-lactone 6-phosphate + H2O <=> 6-Phospho-D-gluconate (R02035, EC 3.1.1.31). Catalysed by 6-phosphogluconolactonase: 107670497, 107672478; hexose-6-phosphate dehydrogenase: 107666990, 107680711.
Step 3: 6-Phospho-D-gluconate => D-Ribulose 5-phosphate. 6-Phospho-D-gluconate + NADP+ <=> D-Ribulose 5-phosphate + CO2 + NADPH + H+ (R01528, EC 1.1.1.44). Catalysed by 6-phosphogluconate dehydrogenase: pgd (107681986), 107695776. Alternatively: 6-Phospho-D-gluconate + NAD+ <=> D-Ribulose 5-phosphate + CO2 + NADH + H+ (R10221, EC 1.1.1.343). Catalysed by 6-phosphogluconate dehydrogenase: pgd, 107695776.
Step 4: D-Ribulose 5-phosphate <=> D-Xylulose 5-phosphate (R01529, EC 5.1.3.1). Catalysed by ribulose-phosphate 3-epimerase: rpe (107670698), 107695573.
Step 5: From the product of step 3: D-Ribulose 5-phosphate <=> D-Ribose 5-phosphate. D-Ribose 5-phosphate <=> D-Ribulose 5-phosphate (R01056, EC 5.3.1.6). Catalysed by ribose 5-phosphate isomerase A: rpia (107671341), 107695020.
Step 6: D-Ribose 5-phosphate + D-Xylulose 5-phosphate <=> Sedoheptulose 7-phosphate + D-Glyceraldehyde 3-phosphate. Sedoheptulose 7-phosphate + D-Glyceraldehyde 3-phosphate <=> D-Ribose 5-phosphate + D-Xylulose 5-phosphate (R01641, EC 2.2.1.1). Catalysed by transketolase: 107671986, tkta (107694867), 107696380, 107699589.
Step 7: Sedoheptulose 7-phosphate + D-Glyceraldehyde 3-phosphate <=> D-Erythrose 4-phosphate + D-Fructose 6-phosphate (R08575, EC 2.2.1.2). Catalysed by transaldolase: taldo1 (107681361), 107681435.
Step 8: D-Erythrose 4-phosphate + D-Xylulose 5-phosphate <=> D-Fructose 6-phosphate + D-Glyceraldehyde 3-phosphate. D-Fructose 6-phosphate + D-Glyceraldehyde 3-phosphate <=> D-Erythrose 4-phosphate + D-Xylulose 5-phosphate (R01067, EC 2.2.1.1). Catalysed by transketolase: 107671986, tkta, 107696380, 107699589.
Step 9: D-Fructose 6-phosphate <=> alpha-D-Glucose 6-phosphate. alpha-D-Glucose 6-phosphate <=> D-Fructose 6-phosphate (R13199, EC 5.3.1.9). Catalysed by glucose-6-phosphate isomerase: gpib (107659049), 107679975, 107695913.
Step 10: alpha-D-Glucose 6-phosphate <=> beta-D-Glucose 6-phosphate (R02739, EC 5.3.1.9). Catalysed by glucose-6-phosphate isomerase: gpib, 107679975, 107695913.

Reaction sequence 2
Step 1: alpha-D-Glucose => alpha-D-Glucose 6-phosphate. ATP + alpha-D-Glucose <=> ADP + alpha-D-Glucose 6-phosphate (R01786, EC 2.7.1.1, 2.7.1.2). Catalysed by hexokinase: 107654226, hk1 (107666459), hk2 (107668748), 107676583, 107676584; glucokinase: 107657322, 107703174. Alternatively: alpha-D-Glucose + ADP <=> alpha-D-Glucose 6-phosphate + AMP (R09085, EC 2.7.1.147). Catalysed by ADP-dependent glucokinase: adpgk (107669047), 107689317, 107693168, 107701056.
Step 2: alpha-D-Glucose 6-phosphate <=> D-Fructose 6-phosphate. Reaction R13199 (gpib, 107679975, 107695913), as in step 9 of reaction sequence 1.
Step 3: D-Fructose 6-phosphate => D-Fructose 1,6-bisphosphate. ATP + D-Fructose 6-phosphate <=> ADP + D-Fructose 1,6-bisphosphate (R00756, EC 2.7.1.11). Catalysed by 6-phosphofructokinase 1: 107667407, pfkmb (107673583), pfkla (107675136), pfkpb (107679396), 107681974, 107683490, pfkpa (107687511), pfkma (107695813), 107698463, pfklb (107702018).
Step 4: D-Fructose 1,6-bisphosphate <=> Glycerone phosphate + D-Glyceraldehyde 3-phosphate (R01068, EC 4.1.2.13). Catalysed by fructose-bisphosphate aldolase, class I: 107654538, 107660454, 107660459, 107661107, aldocb (107661747), 107661943, 107665267, aldoca (107672419), 107674678, 107689930, 107704813.
Step 5: Glycerone phosphate <=> D-Glyceraldehyde 3-phosphate. D-Glyceraldehyde 3-phosphate <=> Glycerone phosphate (R01015, EC 5.3.1.1). Catalysed by triosephosphate isomerase (TIM): tpi1a (107665177), 107666351, 107672981, 107700200.
Step 6: D-Glyceraldehyde 3-phosphate <=> 3-Phospho-D-glyceroyl phosphate. D-Glyceraldehyde 3-phosphate + Orthophosphate + NAD+ <=> 3-Phospho-D-glyceroyl phosphate + NADH + H+ (R01061, EC 1.2.1.12). Catalysed by glyceraldehyde 3-phosphate dehydrogenase (phosphorylating): gapdh (107685520), 107699932.
Step 7: 3-Phospho-D-glyceroyl phosphate <=> 3-Phospho-D-glycerate. ATP + 3-Phospho-D-glycerate <=> ADP + 3-Phospho-D-glyceroyl phosphate (R01512, EC 2.7.2.3). Catalysed by phosphoglycerate kinase: 107675189, 107697352.
Step 8: 3-Phospho-D-glycerate <=> 2-Phospho-D-glycerate. 2-Phospho-D-glycerate <=> 3-Phospho-D-glycerate (R01518, EC 5.4.2.11). Catalysed by 2,3-bisphosphoglycerate-dependent phosphoglycerate mutase: 107668811, 107673951, 107700776, pgam1b (107700858), 107703473, 107703810.
Step 9: 2-Phospho-D-glycerate <=> Phosphoenolpyruvate. 2-Phospho-D-glycerate <=> Phosphoenolpyruvate + H2O (R00658, EC 4.2.1.11). Catalysed by enolase 1/2/3: 107660750, 107665170, eno2 (107666341), 107673591, 107683268, 107687463, eno3 (107694617), eno1a (107703060); enolase 4: eno4 (107663305).
Step 10: Phosphoenolpyruvate => Pyruvate. ATP + Pyruvate <=> ADP + Phosphoenolpyruvate (R00200, EC 2.7.1.40). Catalysed by pyruvate kinase: 107661438, 107665073, 107668482, pklr (107679567), 107696282, 107698187.

Reaction sequence 3
Step 1: Acetyl-CoA + Oxaloacetate <=> Citrate. Citrate + CoA <=> Acetyl-CoA + H2O + Oxaloacetate (R00351, EC 2.3.3.1). Catalysed by citrate synthase: 107671863, cs (107697968).
Step 2: Citrate => Isocitrate. Citrate <=> cis-Aconitate + H2O (R01325, EC 4.2.1.3). Catalysed by aconitate hydratase: 107663183, 107675411, 107691833, aco2 (107692062). Then: Isocitrate <=> cis-Aconitate + H2O (R01900, EC 4.2.1.3). Catalysed by aconitate hydratase: 107663183, 107675411, 107691833, aco2. Alternatively: Citrate <=> Isocitrate (R01324, EC 4.2.1.3). Catalysed by aconitate hydratase: 107663183, 107675411, 107691833, aco2.
Step 3: Isocitrate => 2-Oxoglutarate. Isocitrate + NADP+ <=> Oxalosuccinate + NADPH + H+ (R01899, EC 1.1.1.42). Catalysed by isocitrate dehydrogenase: 107663883, 107690390, idh2 (107691122), 107698523. Then: Oxalosuccinate <=> 2-Oxoglutarate + CO2 (R00268, EC 1.1.1.42). Catalysed by isocitrate dehydrogenase: 107663883, 107690390, idh2, 107698523. Alternatively: Isocitrate + NADP+ <=> 2-Oxoglutarate + CO2 + NADPH + H+ (R00267, EC 1.1.1.42). Catalysed by isocitrate dehydrogenase: 107663883, 107690390, idh2, 107698523. Alternatively: Isocitrate + NAD+ <=> 2-Oxoglutarate + CO2 + NADH + H+ (R00709, EC 1.1.1.41). Catalysed by isocitrate dehydrogenase (NAD+): 107659502, idh3b (107661324), 107671940, idh3g (107673097), 107687466, 107692319, 107698363.
Step 4: 2-Oxoglutarate + Enzyme N6-(lipoyl)lysine => [Dihydrolipoyllysine-residue succinyltransferase] S-succinyldihydrolipoyllysine. 2-Oxoglutarate + Thiamin diphosphate <=> 3-Carboxy-1-hydroxypropyl-ThPP + CO2 (R00621, EC 1.2.4.2). Catalysed by 2-oxoglutarate dehydrogenase E1 component: 107656768, 107658646, ogdhl (107683740), ogdha (107691557), 107702872. Then: 3-Carboxy-1-hydroxypropyl-ThPP + Enzyme N6-(lipoyl)lysine <=> [Dihydrolipoyllysine-residue succinyltransferase] S-succinyldihydrolipoyllysine + Thiamin diphosphate (R03316, EC 1.2.4.2). Catalysed by 2-oxoglutarate dehydrogenase E1 component: 107656768, 107658646, ogdhl, ogdha, 107702872. Alternatively: 2-Oxoglutarate + Enzyme N6-(lipoyl)lysine <=> [Dihydrolipoyllysine-residue succinyltransferase] S-succinyldihydrolipoyllysine + CO2 (R01700, EC 1.2.4.2). Catalysed by 2-oxoglutarate dehydrogenase E1 component: 107656768, 107658646, ogdhl, ogdha, 107702872.
Step 5: [Dihydrolipoyllysine-residue succinyltransferase] S-succinyldihydrolipoyllysine => Succinyl-CoA + Enzyme N6-(dihydrolipoyl)lysine. Succinyl-CoA + Enzyme N6-(dihydrolipoyl)lysine <=> CoA + [Dihydrolipoyllysine-residue succinyltransferase] S-succinyldihydrolipoyllysine (R02570, EC 2.3.1.61). Catalysed by 2-oxoglutarate dehydrogenase E2 component (dihydrolipoamide succinyltransferase): 107678142, 107702243.
Step 6: Enzyme N6-(dihydrolipoyl)lysine => Enzyme N6-(lipoyl)lysine. Enzyme N6-(dihydrolipoyl)lysine + NAD+ <=> Enzyme N6-(lipoyl)lysine + NADH + H+ (R07618, EC 1.8.1.4). Catalysed by dihydrolipoyl dehydrogenase: 107659488, dld (107698255).
Step 7: Succinyl-CoA <=> Succinate. GTP + Succinate + CoA <=> GDP + Orthophosphate + Succinyl-CoA (R00432, EC 6.2.1.4). Catalysed by succinyl-CoA synthetase alpha subunit: 107664570, 107674246; succinyl-CoA synthetase beta subunit: 107656059, 107659994, sucla2 (107677548), 107699794. Alternatively: ITP + Succinate + CoA <=> IDP + Orthophosphate + Succinyl-CoA (R00727, EC 6.2.1.4). Catalysed by succinyl-CoA synthetase alpha subunit: 107664570, 107674246; succinyl-CoA synthetase beta subunit: 107656059, 107659994, sucla2, 107699794.
Step 8: Succinate <=> Fumarate. Quinone + Succinate <=> Hydroquinone + Fumarate (R02164, EC 1.3.5.1). Catalysed by succinate dehydrogenase (ubiquinone) flavoprotein subunit: 107694085, sdha (107694775); succinate dehydrogenase (ubiquinone) iron-sulfur subunit: sdhb (107656920), 107673094, 107687435; succinate dehydrogenase (ubiquinone) cytochrome b560 subunit: 107660397, 107692898; succinate dehydrogenase (ubiquinone) membrane anchor subunit: 107657257, 107670952, sdhda (107681256).
Step 9: Fumarate <=> (S)-Malate. (S)-Malate <=> Fumarate + H2O (R01082, EC 4.2.1.2). Catalysed by fumarate hydratase, class II: 107659661, fh (107688033).
Step 10: (S)-Malate <=> Oxaloacetate. (S)-Malate + NAD+ <=> Oxaloacetate + NADH + H+ (R00342, EC 1.1.1.37). Catalysed by malate dehydrogenase: 107654903, mdh1ab (107670837), 107675721, 107684302; malate dehydrogenase: mdh2 (107686142), 107691667.

Reaction sequence 4
Step 1: Glycine + Lipoylprotein <=> [Protein]-S8-aminomethyldihydrolipoyllysine + CO2 (R03425, EC 1.4.4.2). Catalysed by glycine cleavage system P protein (glycine dehydrogenase): 107672552, 107699756.
Step 2: [Protein]-S8-aminomethyldihydrolipoyllysine + Tetrahydrofolate <=> Dihydrolipoylprotein + 5,10-Methylenetetrahydrofolate + Ammonia (R04125, EC 2.1.2.10). Catalysed by glycine cleavage system T protein (aminomethyltransferase): 107679535.
Step 3: Dihydrolipoylprotein => Lipoylprotein. Dihydrolipoylprotein + NAD+ <=> Lipoylprotein + NADH + H+ (R03815, EC 1.8.1.4). Catalysed by dihydrolipoyl dehydrogenase: 107659488, dld.
Step 4: From the substrate of step 2: Glycine + Tetrahydrofolate => Ammonia + 5,10-Methylenetetrahydrofolate. Glycine + Tetrahydrofolate + NAD+ <=> 5,10-Methylenetetrahydrofolate + Ammonia + CO2 + NADH + H+ (R01221, EC 1.4.1.27). Catalysed by glycine cleavage system P protein (glycine dehydrogenase): 107672552, 107699756; dihydrolipoyl dehydrogenase: 107659488, dld; glycine cleavage system T protein (aminomethyltransferase): 107679535.

Reaction sequence 5
Step 1: 3-Phospho-D-glycerate => 3-Phosphonooxypyruvate. 3-Phospho-D-glycerate + NAD+ <=> 3-Phosphonooxypyruvate + NADH + H+ (R01513, EC 1.1.1.95). Catalysed by D-3-phosphoglycerate dehydrogenase / 2-oxoglutarate reductase: phgdh (107656529), 107688964.
Step 2: 3-Phosphonooxypyruvate => O-Phospho-L-serine. O-Phospho-L-serine + 2-Oxoglutarate <=> 3-Phosphonooxypyruvate + L-Glutamate (R04173, EC 2.6.1.52). Catalysed by phosphoserine aminotransferase: psat1 (107702920).
Step 3: O-Phospho-L-serine => L-Serine. O-Phospho-L-serine + H2O <=> L-Serine + Orthophosphate (R00582, EC 3.1.3.3). Catalysed by phosphoserine phosphatase: psph (107701294).

Reaction sequence 6
Step 1: Propanoyl-CoA => (S)-Methylmalonyl-CoA. ATP + Propanoyl-CoA + HCO3- <=> ADP + Orthophosphate + (S)-Methylmalonyl-CoA (R01859, EC 6.4.1.3). Catalysed by propionyl-CoA carboxylase alpha subunit: 107654247, pcca (107699088); propionyl-CoA carboxylase beta subunit: 107680238, 107688488.
Step 2: (S)-Methylmalonyl-CoA => (R)-Methylmalonyl-CoA. (R)-Methylmalonyl-CoA <=> (S)-Methylmalonyl-CoA (R02765, EC 5.1.99.1). Catalysed by methylmalonyl-CoA/ethylmalonyl-CoA epimerase: 107670763, mcee (107700438).
Step 3: (R)-Methylmalonyl-CoA <=> Succinyl-CoA (R00833, EC 5.4.99.2). Catalysed by methylmalonyl-CoA mutase: 107667609, 107697172.

Reaction sequence 7 (genes listed for only part of it)
Step 1: CO2 + D-Ribulose 1,5-bisphosphate => 3-Phospho-D-glycerate. Reaction R00024. No gene is listed for this step.
Step 2: 3-Phospho-D-glycerate <=> 3-Phospho-D-glyceroyl phosphate. Reaction R01512 (107675189, 107697352), as in step 7 of reaction sequence 2.
Step 3: 3-Phospho-D-glyceroyl phosphate <=> D-Glyceraldehyde 3-phosphate. Reaction R01061 (gapdh, 107699932), as in step 6 of reaction sequence 2.
Step 4: D-Glyceraldehyde 3-phosphate <=> Glycerone phosphate. Reaction R01015 (tpi1a, 107666351, 107672981, 107700200), as in step 5 of reaction sequence 2.
Step 5: D-Glyceraldehyde 3-phosphate + Glycerone phosphate <=> D-Fructose 1,6-bisphosphate. Reaction R01068 (107654538, 107660454, 107660459, 107661107, aldocb, 107661943, 107665267, aldoca, 107674678, 107689930, 107704813), as in step 4 of reaction sequence 2.
Step 6: D-Fructose 1,6-bisphosphate => D-Fructose 6-phosphate. D-Fructose 1,6-bisphosphate + H2O <=> D-Fructose 6-phosphate + Orthophosphate (R00762, EC 3.1.3.11). Catalysed by fructose-1,6-bisphosphatase I: 107655925, 107680540, 107681300, 107700070, 107700071, 107700920.
Step 7: D-Fructose 6-phosphate + D-Glyceraldehyde 3-phosphate <=> D-Erythrose 4-phosphate + D-Xylulose 5-phosphate. Reaction R01067 (107671986, tkta, 107696380, 107699589), as in step 8 of reaction sequence 1.
Step 8: D-Erythrose 4-phosphate + Glycerone phosphate => Sedoheptulose 1,7-bisphosphate. Sedoheptulose 1,7-bisphosphate <=> Glycerone phosphate + D-Erythrose 4-phosphate (R01829, EC 4.1.2.13). Catalysed by fructose-bisphosphate aldolase, class I: 107654538, 107660454, 107660459, 107661107, aldocb, 107661943, 107665267, aldoca, 107674678, 107689930, 107704813.
Step 9: From the product of step 7: D-Erythrose 4-phosphate + D-Fructose 6-phosphate <=> Sedoheptulose 7-phosphate + D-Glyceraldehyde 3-phosphate. Reaction R08575 (taldo1, 107681435), as in step 7 of reaction sequence 1.
Step 10: From the product of step 8: Sedoheptulose 1,7-bisphosphate => Sedoheptulose 7-phosphate. Reaction R01845. No gene is listed for this step.
Step 11: Sedoheptulose 7-phosphate + D-Glyceraldehyde 3-phosphate <=> D-Ribose 5-phosphate + D-Xylulose 5-phosphate. Reaction R01641 (107671986, tkta, 107696380, 107699589), as in step 6 of reaction sequence 1.
Step 12: D-Ribose 5-phosphate <=> D-Ribulose 5-phosphate. Reaction R01056 (rpia, 107695020), as in step 5 of reaction sequence 1.
Step 13: From the product of step 11: D-Xylulose 5-phosphate <=> D-Ribulose 5-phosphate. Reaction R01529 (rpe, 107695573), as in step 4 of reaction sequence 1.
Step 14: D-Ribulose 5-phosphate => D-Ribulose 1,5-bisphosphate. Reaction R01523. No gene is listed for this step.

Reaction sequence 8 (genes listed for only part of it)
Step 1: D-Ribulose 1,5-bisphosphate => 2-Phosphoglycolate + 3-Phospho-D-glycerate. Reaction R03140. No gene is listed for this step.
Step 2: 2-Phosphoglycolate => Glycolate. 2-Phosphoglycolate + H2O <=> Glycolate + Orthophosphate (R01334, EC 3.1.3.18). Catalysed by phosphoglycolate phosphatase: 107669208, 107699876.
Step 3: Glycolate + Oxygen <=> Glyoxylate + Hydrogen peroxide (R00475, EC 1.1.3.15). Catalysed by (S)-2-hydroxy-acid oxidase: 107658196, 107663152, hao2 (107668850), 107678730.
Step 4: Hydrogen peroxide => Oxygen. 2 Hydrogen peroxide <=> Oxygen + 2 H2O (R00009, EC 1.11.1.6). Catalysed by catalase: cat (107673277), 107680148.
Step 5: From the product of step 3: Glyoxylate + L-Glutamate => 2-Oxoglutarate + Glycine. Glycine + 2-Oxoglutarate <=> Glyoxylate + L-Glutamate (R00372, EC 2.6.1.44). Catalysed by alanine-glyoxylate transaminase / (R)-3-amino-2-methylpropionate-pyruvate transaminase: agxt2 (107662137); alanine-glyoxylate transaminase / serine-glyoxylate transaminase / serine-pyruvate transaminase: 107691560, 107693722, 107696749.
  Alternative to step 5: Glyoxylate => Glycine. L-Alanine + Glyoxylate <=> Pyruvate + Glycine (R00369, EC 2.6.1.44). Catalysed by alanine-glyoxylate transaminase / (R)-3-amino-2-methylpropionate-pyruvate transaminase: agxt2; alanine-glyoxylate transaminase / serine-glyoxylate transaminase / serine-pyruvate transaminase: 107691560, 107693722, 107696749.
Step 6: Glycine => L-Serine. 5,10-Methylenetetrahydrofolate + Glycine + H2O <=> Tetrahydrofolate + L-Serine (R00945, EC 2.1.2.1). Catalysed by glycine hydroxymethyltransferase: 107674655, shmt2 (107676149), 107701799, 107703425.
Step 7: L-Serine + Glyoxylate <=> Hydroxypyruvate + Glycine (R00588, EC 2.6.1.45). Catalysed by alanine-glyoxylate transaminase / serine-glyoxylate transaminase / serine-pyruvate transaminase: 107691560, 107693722, 107696749.
Step 8: Hydroxypyruvate => D-Glycerate. Reaction R01388 or R01392. No gene is listed for this step.
Step 9: D-Glycerate => 3-Phospho-D-glycerate. Reaction R01514. No gene is listed for this step.
Step 10: From the product of step 7: Glycine => Ammonia. Reaction R01221 (107672552, 107699756, 107659488, dld, 107679535), as in step 4 of reaction sequence 4.

Reaction sequence 9 (genes listed for only part of it)
Step 1: Propanoyl-CoA => Propenoyl-CoA. Electron-transferring flavoprotein + Propanoyl-CoA <=> Reduced electron-transferring flavoprotein + Propenoyl-CoA (R04432, EC 1.3.8.1). Catalysed by butyryl-CoA dehydrogenase: 107689539. Alternatively: Propanoyl-CoA + Oxygen <=> Propenoyl-CoA + Hydrogen peroxide (R12356, EC 1.3.3.6). Catalysed by acyl-CoA oxidase: acox3 (107660714), 107661972, acox1 (107702990).
Step 2: Propenoyl-CoA => 3-Hydroxypropionyl-CoA. 3-Hydroxypropionyl-CoA <=> Propenoyl-CoA + H2O (R03045, EC 4.2.1.17). Catalysed by enoyl-CoA hydratase: 107666378, 107676592.
Step 3: 3-Hydroxypropionyl-CoA => 3-Hydroxypropanoate. 3-Hydroxypropanoate + CoA <=> 3-Hydroxypropionyl-CoA + H2O (R03158, EC 3.1.2.4). Catalysed by 3-hydroxyisobutyryl-CoA hydrolase: hibch (107657541), hibch (107660603).
Step 4: 3-Hydroxypropanoate => 3-Oxopropanoate. Reaction R01608. No gene is listed for this step.
Step 5: 3-Oxopropanoate => Acetyl-CoA. 3-Oxopropanoate + CoA + NAD+ <=> Acetyl-CoA + CO2 + NADH + H+ (R00705, EC 1.2.1.18, 1.2.1.27). Catalysed by malonate-semialdehyde dehydrogenase (acetylating) / methylmalonate-semialdehyde dehydrogenase: 107662620, 107664467. Alternatively: 3-Oxopropanoate + CoA + NADP+ <=> Acetyl-CoA + CO2 + NADPH + H+ (R00706, EC 1.2.1.18). Catalysed by malonate-semialdehyde dehydrogenase (acetylating) / methylmalonate-semialdehyde dehydrogenase: 107662620, 107664467.

Reaction sequence 10 (genes listed for only part of it)
Step 1: Phosphoenolpyruvate => Oxaloacetate. Reaction R00345. No gene is listed for this step.
Step 2: Oxaloacetate <=> L-Aspartate. L-Aspartate + 2-Oxoglutarate <=> Oxaloacetate + L-Glutamate (R00355, EC 2.6.1.1). Catalysed by aspartate aminotransferase, cytoplasmic: 107665595, 107702745, 107702805; aspartate aminotransferase, mitochondrial: 107672286, got2a (107694944), got2b (107695336), 107702190.
Step 3: L-Aspartate <=> Oxaloacetate. Reaction R00355 (107665595, 107702745, 107702805, 107672286, got2a, got2b, 107702190), as in step 2 of reaction sequence 10.
Step 4: Oxaloacetate <=> (S)-Malate. Reaction R00342 (107654903, mdh1ab, 107675721, 107684302, mdh2, 107691667), as in step 10 of reaction sequence 3.
Step 5: (S)-Malate <=> Pyruvate. (S)-Malate + NAD+ <=> Pyruvate + CO2 + NADH + H+ (R00214, EC 1.1.1.38). Catalysed by malate dehydrogenase (oxaloacetate-decarboxylating): me2 (107659429), 107704075.
Step 6: Pyruvate <=> L-Alanine. L-Alanine + 2-Oxoglutarate <=> Pyruvate + L-Glutamate (R00258, EC 2.6.1.2). Catalysed by alanine transaminase: gptl (107672943), 107674759, 107690726, gpt (107691046), 107698943, 107701239.
Step 7: L-Alanine <=> Pyruvate. Reaction R00258 (gptl, 107674759, 107690726, gpt, 107698943, 107701239), as in step 6 of reaction sequence 10.
Step 8: Pyruvate => Phosphoenolpyruvate. Reaction R00206. No gene is listed for this step.

Further reactions
  Crotonoyl-CoA <=> (S)-3-Hydroxybutanoyl-CoA. (S)-3-Hydroxybutanoyl-CoA <=> Crotonoyl-CoA + H2O (R03026, EC 4.2.1.17). Catalysed by enoyl-CoA hydratase: 107666378, 107676592.
  Acetoacetyl-CoA <=> Acetyl-CoA. 2 Acetyl-CoA <=> CoA + Acetoacetyl-CoA (R00238, EC 2.3.1.9). Catalysed by acetyl-CoA C-acetyltransferase: 107653722, 107679529, 107693222, 107696107.
  (2S)-Ethylmalonyl-CoA <=> (2R)-Ethylmalonyl-CoA (R09979, EC 5.1.99.1). Catalysed by methylmalonyl-CoA/ethylmalonyl-CoA epimerase: 107670763, mcee.
  Pyruvate => Oxaloacetate. ATP + Pyruvate + HCO3- <=> ADP + Orthophosphate + Oxaloacetate (R00344, EC 6.4.1.1). Catalysed by pyruvate carboxylase: 107661088, 107661964, pcxa (107669309), 107699965.
  D-Glycerate => 2-Phospho-D-glycerate. D-Glycerate + ATP <=> 2-Phospho-D-glycerate + ADP (R08572, EC 2.7.1.165). Catalysed by glycerate 2-kinase: 107657765, glyctk (107667023).
  Acetate => Acetyl-CoA. ATP + Acetate + CoA <=> AMP + Diphosphate + Acetyl-CoA (R00235, EC 6.2.1.1). Catalysed by acetyl-CoA synthetase: 107654857, 107659259, 107666475, 107681393, 107687920, 107696615.
  Glycerone => Glycerone phosphate. ATP + Glycerone <=> ADP + Glycerone phosphate (R01011, EC 2.7.1.29). Catalysed by triose/dihydroxyacetone kinase / FAD-AMP lyase (cyclizing): tkfc (107675501).
  (S)-Malate <=> Pyruvate + CO2. (S)-Malate + NADP+ <=> Pyruvate + CO2 + NADPH + H+ (R00216, EC 1.1.1.40). Catalysed by malate dehydrogenase (oxaloacetate-decarboxylating)(NADP+): 107673657, me3 (107695468), 107700750, 107704946.
  D-Ribose 5-phosphate <=> 5-Phospho-alpha-D-ribose 1-diphosphate. ATP + D-Ribose 5-phosphate <=> AMP + 5-Phospho-alpha-D-ribose 1-diphosphate (R01049, EC 2.7.6.1). Catalysed by ribose-phosphate pyrophosphokinase: 107672505, 107674876, 107680398, 107684920.
  2-Oxoglutarate <=> L-Glutamate. L-Glutamate + NADP+ + H2O <=> 2-Oxoglutarate + Ammonia + NADPH + H+ (R00248, EC 1.4.1.3). Catalysed by glutamate dehydrogenase (NAD(P)+): glud1a (107666407), 107696868, 107698813, 107700126.
  Pyruvate => Acetyl-CoA. Pyruvate + CoA + NAD+ <=> Acetyl-CoA + CO2 + NADH + H+ (R00209, EC 1.2.1.104). Catalysed by pyruvate dehydrogenase E1 component subunit alpha: 107663644, 107666611, pdha1a (107672749), 107682929, 107687697; pyruvate dehydrogenase E1 component subunit beta: 107653173, 107658396; dihydrolipoyl dehydrogenase: 107659488, dld; pyruvate dehydrogenase E2 component (dihydrolipoyllysine-residue acetyltransferase): 107681164, 107703522.
  Butanoyl-CoA => Crotonoyl-CoA. Butanoyl-CoA + FAD <=> FADH2 + Crotonoyl-CoA (R01175, EC 1.3.3.6, 1.3.8.1). Catalysed by acyl-CoA oxidase: acox3, 107661972, acox1; butyryl-CoA dehydrogenase: 107689539.
  2-Oxoglutarate => Succinyl-CoA. 2-Oxoglutarate + CoA + NAD+ <=> Succinyl-CoA + CO2 + NADH + H+ (R08549, EC 1.2.1.105). Catalysed by 2-oxoglutarate dehydrogenase E1 component: 107656768, 107658646, ogdhl, ogdha, 107702872; dihydrolipoyl dehydrogenase: 107659488, dld; 2-oxoglutarate dehydrogenase E2 component (dihydrolipoamide succinyltransferase): 107678142, 107702243.
  alpha-D-Glucose 6-phosphate <=> beta-D-Fructose 6-phosphate (R02740, EC 5.3.1.9). Catalysed by glucose-6-phosphate isomerase: gpib, 107679975, 107695913.
  L-Serine => Ammonia + Pyruvate. L-Serine <=> Pyruvate + Ammonia (R00220, EC 4.3.1.17, 4.3.1.19). Catalysed by threonine dehydratase: 107653187; L-serine/L-threonine ammonia-lyase: 107679995, 107693090.
  Ammonia => Carbamoyl phosphate. 2 ATP + Ammonia + CO2 + H2O <=> 2 ADP + Orthophosphate + Carbamoyl phosphate (R00149, EC 6.3.4.16). Catalysed by carbamoyl-phosphate synthase (ammonia): 107660611.
  Formaldehyde => Formate. S-Formylglutathione + H2O <=> Formate + Glutathione (R00527, EC 3.1.2.12). Catalysed by S-formylglutathione hydrolase: 107675365.
  Formaldehyde => Formate. S-(Hydroxymethyl)glutathione + NAD+ <=> S-Formylglutathione + NADH + H+ (R06983, EC 1.1.1.284). Catalysed by S-(hydroxymethyl)glutathione dehydrogenase / alcohol dehydrogenase: 107662955, 107666441, adh8b (107666442), 107669098, 107680974, 107695031, 107696300.
  D-Glucono-1,5-lactone => D-Gluconic acid. D-Glucono-1,5-lactone + H2O <=> D-Gluconic acid (R01519, EC 3.1.1.17). Catalysed by gluconolactonase: 107660123, rgn (107677606).

This pathway is Carbon metabolism - Sinocyclocheilus anshuiensis.
KEGG pathway sanh01200
Class: Pathway map

Carbon metabolism is the most basic aspect of life. This map presents an overall view of central carbon metabolism, where the number of carbons is shown for each compound denoted by a circle, excluding a cofactor (CoA, CoM, THF, or THMPT) that is replaced by an asterisk. The map contains carbon utilization pathways of glycolysis (map00010), pentose phosphate pathway (map00030), and citrate cycle (map00020), and six known carbon fixation pathways (map00710 and map00720) as well as some pathways of methane metabolism (map00680). The six carbon fixation pathways are: (1) reductive pentose phosphate cycle (Calvin cycle) in plants and cyanobacteria that perform oxygenic photosynthesis, (2) reductive citrate cycle in photosynthetic green sulfur bacteria and some chemolithoautotrophs, (3) 3-hydroxypropionate bi-cycle in photosynthetic green nonsulfur bacteria, two variants of 4-hydroxybutyrate pathways in Crenarchaeota called (4) hydroxypropionate-hydroxybutyrate cycle and (5) dicarboxylate-hydroxybutyrate cycle, and (6) reductive acetyl-CoA pathway in methanogenic bacteria.

Modules complete in this genome
  Serine biosynthesis, glycerate-3P => serine (M00020)
  Citrate cycle, first carbon oxidation, oxaloacetate => 2-oxoglutarate (M00010)
  Citrate cycle, second carbon oxidation, 2-oxoglutarate => oxaloacetate (M00011)
  Glycolysis, core module involving three-carbon compounds (M00002)
  Pentose phosphate pathway (Pentose phosphate cycle) (M00004)
  PRPP biosynthesis, ribose-5P => PRPP (M00005)
  Pentose phosphate pathway, oxidative phase, glucose-6P => ribulose-5P (M00006)
  Glycolysis (Embden-Meyerhof pathway), glucose => pyruvate (M00001)
  Pentose phosphate pathway, non-oxidative phase, fructose-6P => ribose-5P (M00007)
  Citrate cycle (TCA cycle, Krebs cycle) (M00009)
  Propanoyl-CoA metabolism, propanoyl-CoA => succinyl-CoA (M00741)
  Glycine cleavage system (M00621)
  Pyruvate oxidation, pyruvate => acetyl-CoA (M00307)
